# Carbon metabolism - Dellaglioa kimchii
KEGG pathway dki01200
Organism: Dellaglioa kimchii (Prokaryotes > Bacteria > Bacilli > Dellaglioa)
Genes are placed on KEGG's reference pathway by orthology. The organism may not use every step.
Only part of this genome's gene assignments is listed here.
Class: Pathway map

Carbon metabolism is the most basic aspect of life. This map presents an overall view of central carbon metabolism, where the number of carbons is shown for each compound denoted by a circle, excluding a cofactor (CoA, CoM, THF, or THMPT) that is replaced by an asterisk. The map contains carbon utilization pathways of glycolysis (map00010), pentose phosphate pathway (map00030), and citrate cycle (map00020), and six known carbon fixation pathways (map00710 and map00720) as well as some pathways of methane metabolism (map00680). The six carbon fixation pathways are: (1) reductive pentose phosphate cycle (Calvin cycle) in plants and cyanobacteria that perform oxygenic photosynthesis, (2) reductive citrate cycle in photosynthetic green sulfur bacteria and some chemolithoautotrophs, (3) 3-hydroxypropionate bi-cycle in photosynthetic green nonsulfur bacteria, two variants of 4-hydroxybutyrate pathways in Crenarchaeota called (4) hydroxypropionate-hydroxybutyrate cycle and (5) dicarboxylate-hydroxybutyrate cycle, and (6) reductive acetyl-CoA pathway in methanogenic bacteria.

Formaldehyde assimilation, ribulose monophosphate pathway (module M00345, complete in this genome)
1. D-Ribulose 5-phosphate + Formaldehyde <=> D-arabino-Hex-3-ulose 6-phosphate. Reaction R05338.
2. D-arabino-Hex-3-ulose 6-phosphate <=> D-Fructose 6-phosphate (R05339, EC 5.3.1.27). Catalysed by 6-phospho-3-hexuloisomerase: hxlB (ACE83Q_00270).
3. D-Fructose 6-phosphate => D-Fructose 1,6-bisphosphate. ATP + D-Fructose 6-phosphate <=> ADP + D-Fructose 1,6-bisphosphate (R00756, EC 2.7.1.11). Catalysed by 6-phosphofructokinase 1: pfkA (ACE83Q_02155).
4. D-Fructose 1,6-bisphosphate <=> D-Glyceraldehyde 3-phosphate. D-Fructose 1,6-bisphosphate <=> Glycerone phosphate + D-Glyceraldehyde 3-phosphate (R01068, EC 4.1.2.13). Catalysed by fructose-bisphosphate aldolase, class II: fba (ACE83Q_05580).

Pentose phosphate pathway (Pentose phosphate cycle) (module M00004, partly present)
1. beta-D-Glucose 6-phosphate => D-Glucono-1,5-lactone 6-phosphate. beta-D-Glucose 6-phosphate + NADP+ <=> D-Glucono-1,5-lactone 6-phosphate + NADPH + H+ (R02736, EC 1.1.1.363, 1.1.1.49). Catalysed by glucose-6-phosphate 1-dehydrogenase: zwf (ACE83Q_03855). Alternatively: beta-D-Glucose 6-phosphate + NAD+ <=> D-Glucono-1,5-lactone 6-phosphate + NADH + H+ (R10907, EC 1.1.1.363). Catalysed by glucose-6-phosphate 1-dehydrogenase: zwf.
2. D-Glucono-1,5-lactone 6-phosphate => 6-Phospho-D-gluconate. Reaction R02035.
3. 6-Phospho-D-gluconate => D-Ribulose 5-phosphate. 6-Phospho-D-gluconate + NADP+ <=> D-Ribulose 5-phosphate + CO2 + NADPH + H+ (R01528, EC 1.1.1.44). Catalysed by 6-phosphogluconate dehydrogenase: gndA (ACE83Q_03160). Alternatively: 6-Phospho-D-gluconate + NAD+ <=> D-Ribulose 5-phosphate + CO2 + NADH + H+ (R10221, EC 1.1.1.343). Catalysed by 6-phosphogluconate dehydrogenase: gndA.
4. D-Ribulose 5-phosphate <=> D-Xylulose 5-phosphate (R01529, EC 5.1.3.1). Catalysed by ribulose-phosphate 3-epimerase: rpe (ACE83Q_02765).
5. From the product of step 3: D-Ribulose 5-phosphate <=> D-Ribose 5-phosphate. D-Ribose 5-phosphate <=> D-Ribulose 5-phosphate (R01056, EC 5.3.1.6). Catalysed by ribose 5-phosphate isomerase A: rpiA (ACE83Q_04530).
6. D-Ribose 5-phosphate + D-Xylulose 5-phosphate <=> Sedoheptulose 7-phosphate + D-Glyceraldehyde 3-phosphate. Reaction R01641.
7. Sedoheptulose 7-phosphate + D-Glyceraldehyde 3-phosphate <=> D-Erythrose 4-phosphate + D-Fructose 6-phosphate. Reaction R08575.
8. D-Erythrose 4-phosphate + D-Xylulose 5-phosphate <=> D-Fructose 6-phosphate + D-Glyceraldehyde 3-phosphate. Reaction R01067.
9. D-Fructose 6-phosphate <=> alpha-D-Glucose 6-phosphate. Reaction R13199.
10. alpha-D-Glucose 6-phosphate => beta-D-Glucose 6-phosphate. Reaction R02739.

Further reactions
3-Phospho-D-glyceroyl phosphate <=> D-Glyceraldehyde 3-phosphate. D-Glyceraldehyde 3-phosphate + Orthophosphate + NAD+ <=> 3-Phospho-D-glyceroyl phosphate + NADH + H+ (R01061, EC 1.2.1.12). Catalysed by glyceraldehyde 3-phosphate dehydrogenase (phosphorylating): gap (ACE83Q_00630).
D-Glyceraldehyde 3-phosphate <=> Glycerone phosphate (R01015, EC 5.3.1.1). Catalysed by triosephosphate isomerase (TIM): tpiA (ACE83Q_00640).
D-Erythrose 4-phosphate + Glycerone phosphate => Sedoheptulose 1,7-bisphosphate. Sedoheptulose 1,7-bisphosphate <=> Glycerone phosphate + D-Erythrose 4-phosphate (R01829, EC 4.1.2.13). Catalysed by fructose-bisphosphate aldolase, class II: fba.
2-Phospho-D-glycerate <=> Phosphoenolpyruvate. 2-Phospho-D-glycerate <=> Phosphoenolpyruvate + H2O (R00658, EC 4.2.1.11). Catalysed by enolase 1/2/3: eno (ACE83Q_00645).
Hydrogen peroxide => Oxygen. 2 Hydrogen peroxide <=> Oxygen + 2 H2O (R00009, EC 1.11.1.6). Catalysed by catalase: ACE83Q_05830.
Glycine => L-Serine. 5,10-Methylenetetrahydrofolate + Glycine + H2O <=> Tetrahydrofolate + L-Serine (R00945, EC 2.1.2.1). Catalysed by glycine hydroxymethyltransferase: glyA (ACE83Q_01100).
Acetyl phosphate <=> Acetyl-CoA. Acetyl-CoA + Orthophosphate <=> CoA + Acetyl phosphate (R00230, EC 2.3.1.8). Catalysed by phosphate acetyltransferase: pta (ACE83Q_00730).
10-Formyltetrahydrofolate => 5,10-Methenyltetrahydrofolate. 5,10-Methenyltetrahydrofolate + H2O <=> 10-Formyltetrahydrofolate + H+ (R01655, EC 3.5.4.9). Catalysed by methylenetetrahydrofolate dehydrogenase (NADP+) / methenyltetrahydrofolate cyclohydrolase: folD (ACE83Q_02870).
5,10-Methenyltetrahydrofolate => 5,10-Methylenetetrahydrofolate. 5,10-Methylenetetrahydrofolate + NADP+ <=> 5,10-Methenyltetrahydrofolate + NADPH (R01220, EC 1.5.1.5). Catalysed by methylenetetrahydrofolate dehydrogenase (NADP+) / methenyltetrahydrofolate cyclohydrolase: folD.
D-Gluconic acid => 6-Phospho-D-gluconate. ATP + D-Gluconic acid <=> ADP + 6-Phospho-D-gluconate (R01737, EC 2.7.1.12). Catalysed by gluconokinase: gntK (ACE83Q_01990).

Modules complete in this genome
Formaldehyde assimilation, ribulose monophosphate pathway (M00345)
Phosphate acetyltransferase-acetate kinase pathway, acetyl-CoA => acetate (M00579)
Pentose phosphate pathway, archaea, fructose-6P => ribose-5P (M00580)
